One subsystem of AGORA 1.03 Lactobacillus reuteri CF48-3A, a genome-scale metabolic model of Lactobacillus reuteri CF48-3A: 6 reactions and 4 genes.

reaction | equation | compartment | EC | gene rule | PMID
1-deoxy-D-xylulose 5-phosphate synthase | Glyceraldehyde 3-phosphate + proton + pyruvate → carbon dioxide + 1-deoxy-D-xylulose 5-phosphate | cytosol | 2.2.1.7 | 525341.3.peg.1280 | -
geranylgeranyltranstransferase | 2-trans,6-trans,10-trans-geranylgeranyl diphosphate(3-) + Isopentenyl diphosphate → all-trans-Pentaprenyl diphosphate + Diphosphate | cytosol | 2.5.1.81 | 525341.3.peg.1220 | -
trans-pentaprenyltranstransferase | Isopentenyl diphosphate + all-trans-Pentaprenyl diphosphate → all-trans-Hexaprenyl diphosphate + Diphosphate | cytosol | 2.5.1.- | 525341.3.peg.1220 | -
trans-hexaprenyltranstransferase | all-trans-Hexaprenyl diphosphate + Isopentenyl diphosphate → all-trans-Heptaprenyl diphosphate + Diphosphate | cytosol | 2.5.1.- | 525341.3.peg.1220 | -
2-C-methyl-D-erythritol 4-phosphate cytidylyltransferase | 2-C-methyl-D-erythritol 4-phosphate + CTP + proton → 4-(cytidine 5-diphospho)-2-C-methyl-D-erythritol + Diphosphate | cytosol | 2.7.7.60 | 525341.3.peg.1254 | -
4-(cytidine 5-diphospho)-2-C-methyl-D-erythritol kinase | 4-(cytidine 5-diphospho)-2-C-methyl-D-erythritol + ATP → 2-phospho-4-(cytidine 5-diphospho)-2-C-methyl-D-erythritol + ADP + proton | cytosol | 2.7.1.148 | 525341.3.peg.1080 | -

Genes: 525341.3.peg.1080, 525341.3.peg.1280, 525341.3.peg.1220, 525341.3.peg.1254

Subsystem: Terpenoid backbone biosynthesis